One subsystem of SRR9275410.asm1 (Gibbons-Lab/2021_microbiome_course_data), a genome-scale metabolic model of an organism or community that the file does not name: 14 reactions and 12 genes.
The model file names no subsystems; reactions are grouped by the subsystem or pathway that their identifiers have in BiGG, VMH, KEGG or MetaCyc, so a group may be only a fragment of its pathway.

- Sedoheptulose 1,7-bisphosphate ⇌ Dihydroxyacetone phosphate + D-Erythrose 4-phosphate in the cytosol. Sedoheptulose 1,7-bisphosphate D-glyceraldehyde-3-phosphate-lyase (EC 4.1.2.13), encoded by k141_89_73.
- Glyceraldehyde 3-phosphate + Sedoheptulose 7-phosphate ⇌ D-Erythrose 4-phosphate + D-Fructose 6-phosphate in the cytosol. Transaldolase (EC 2.2.1.2), encoded by k141_79_7.
- D-Erythrose 4-phosphate + D-Xylulose 5-phosphate ⇌ D-Fructose 6-phosphate + Glyceraldehyde 3-phosphate in the cytosol. Transketolase (EC 2.2.1.1), encoded by k141_79_6.
- Alpha-D-Ribose 5-phosphate + D-Xylulose 5-phosphate ⇌ Glyceraldehyde 3-phosphate + Sedoheptulose 7-phosphate in the cytosol. Transketolase (EC 2.2.1.1), encoded by k141_79_6.
- D-Glucose 6-phosphate + Nicotinamide adenine dinucleotide phosphate ⇌ 6-phospho-D-glucono-1,5-lactone + H+ + Nicotinamide adenine dinucleotide phosphate - reduced in the cytosol. Glucose 6-phosphate dehydrogenase (EC 1.1.1.363, 1.1.1.49), encoded by k141_70_20.
- 6-phospho-D-glucono-1,5-lactone + H2O → 6-Phospho-D-gluconate + H+ in the cytosol. 6-phosphogluconolactonase (EC 3.1.1.31), encoded by k141_30_105 or k141_70_18 or k141_70_20.
- 6-Phospho-D-gluconate → 2-Dehydro-3-deoxy-D-gluconate 6-phosphate + H2O in the cytosol. 6-phosphogluconate dehydratase (EC 4.2.1.12), encoded by k141_37_6.
- 2-Dehydro-3-deoxy-D-gluconate 6-phosphate → Glyceraldehyde 3-phosphate + Pyruvate in the cytosol. 2-dehydro-3-deoxy-phosphogluconate aldolase (EC 4.1.2.14, 4.1.2.55), no gene assigned.
- 6-Phospho-D-gluconate + Nicotinamide adenine dinucleotide phosphate → CO2 + Nicotinamide adenine dinucleotide phosphate - reduced + D-Ribulose 5-phosphate in the cytosol. Phosphogluconate dehydrogenase (EC 1.1.1.351, 1.1.1.44), encoded by k141_70_17.
- D-Ribulose 5-phosphate ⇌ D-Xylulose 5-phosphate in the cytosol. Ribulose 5-phosphate 3-epimerase (EC 5.1.3.1), encoded by k141_31_10.
- Phosphate + D-Xylulose 5-phosphate → Acetyl phosphate + Glyceraldehyde 3-phosphate + H2O in the cytosol. Phosphoketolase (xylulose-5-phosphate utilizing), encoded by k141_51_5.
- Alpha-D-Ribose 5-phosphate ⇌ D-Ribulose 5-phosphate in the cytosol. Ribose-5-phosphate isomerase (EC 5.3.1.6), encoded by k141_52_6.
- D-Glucose 6-phosphate ⇌ Beta D glucose 6 phosphate in the cytosol. Glucose 6 phosphate isomerase (EC 5.1.3.15, 5.3.1.9), encoded by k141_7_31.
- Beta D glucose 6 phosphate + Nicotinamide adenine dinucleotide phosphate → 6-phospho-D-glucono-1,5-lactone + H+ + Nicotinamide adenine dinucleotide phosphate - reduced in the cytosol. Beta-D-Glucose-6-phosphate NADP+ 1-oxoreductase (EC 1.1.1.363, 1.1.1.49), encoded by k141_70_20.

Genes: k141_37_6, k141_89_73, k141_70_20, k141_7_31, k141_70_17, k141_30_105, k141_70_18, k141_51_5, k141_31_10, k141_52_6, k141_79_7, k141_79_6

Subsystem: Pentose phosphate pathway